A KEGG organism pathway
Organism: Capnocytophaga leadbetteri (Prokaryotes > Bacteria > Bacteroidota > Capnocytophaga) (part 1 of 4)
Projected from a reference pathway through KEGG orthologs, so not all of it need apply to this organism.

Reaction sequence 1:
1) Acetyl-[acyl-carrier protein] + Malonyl-[acyl-carrier protein] <=> Acetoacetyl-[acp]. Acetyl-[acyl-carrier protein] + Malonyl-[acyl-carrier protein] <=> Acetoacetyl-[acp] + CO2 + Acyl-carrier protein (R04355, EC 2.3.1.179, 2.3.1.41). Catalysed by 3-oxoacyl-[acyl-carrier-protein] synthase I: CGC53_04440, CGC53_05305; 3-oxoacyl-[acyl-carrier-protein] synthase II: fabF (CGC53_03585), CGC53_04675.
2) Acetoacetyl-[acp] <=> (3R)-3-Hydroxybutanoyl-[acyl-carrier protein]. (3R)-3-Hydroxybutanoyl-[acyl-carrier protein] + NADP+ <=> Acetoacetyl-[acp] + NADPH + H+ (R04533, EC 1.1.1.100). Catalysed by 3-oxoacyl-[acyl-carrier protein] reductase: CGC53_04975, fabG (CGC53_08910).
3) (3R)-3-Hydroxybutanoyl-[acyl-carrier protein] <=> But-2-enoyl-[acyl-carrier protein]. (3R)-3-Hydroxybutanoyl-[acyl-carrier protein] <=> But-2-enoyl-[acyl-carrier protein] + H2O (R04428, EC 4.2.1.59). Catalysed by 3-hydroxyacyl-[acyl-carrier-protein] dehydratase: CGC53_01755; UDP-3-O-[3-hydroxymyristoyl] N-acetylglucosamine deacetylase / 3-hydroxyacyl-[acyl-carrier-protein] dehydratase: CGC53_02420.
4) But-2-enoyl-[acyl-carrier protein] <=> Butyryl-[acp]. Butyryl-[acp] + NAD+ <=> But-2-enoyl-[acyl-carrier protein] + NADH + H+ (R04429, EC 1.3.1.9). Catalysed by enoyl-[acyl-carrier protein] reductase I: CGC53_08800; enoyl-[acyl-carrier protein] reductase II: CGC53_10625. Alternatively: Butyryl-[acp] + NADP+ <=> But-2-enoyl-[acyl-carrier protein] + NADPH + H+ (R04430, EC 1.3.1.10). Catalysed by enoyl-[acyl-carrier protein] reductase I: CGC53_08800.
5) Butyryl-[acp] + Malonyl-[acyl-carrier protein] <=> 3-Oxohexanoyl-[acp]. Butyryl-[acp] + Malonyl-[acyl-carrier protein] <=> 3-Oxohexanoyl-[acp] + CO2 + Acyl-carrier protein (R04952, EC 2.3.1.179, 2.3.1.41). Catalysed by 3-oxoacyl-[acyl-carrier-protein] synthase I: CGC53_04440, CGC53_05305; 3-oxoacyl-[acyl-carrier-protein] synthase II: fabF, CGC53_04675.
6) 3-Oxohexanoyl-[acp] <=> (3R)-3-Hydroxyhexanoyl-[acyl-carrier protein]. (3R)-3-Hydroxyhexanoyl-[acyl-carrier protein] + NADP+ <=> 3-Oxohexanoyl-[acp] + NADPH + H+ (R04953, EC 1.1.1.100). Catalysed by 3-oxoacyl-[acyl-carrier protein] reductase: CGC53_04975, fabG.
7) (3R)-3-Hydroxyhexanoyl-[acyl-carrier protein] <=> trans-Hex-2-enoyl-[acp]. (3R)-3-Hydroxyhexanoyl-[acyl-carrier protein] <=> trans-Hex-2-enoyl-[acp] + H2O (R04954, EC 4.2.1.59). Catalysed by 3-hydroxyacyl-[acyl-carrier-protein] dehydratase: CGC53_01755; UDP-3-O-[3-hydroxymyristoyl] N-acetylglucosamine deacetylase / 3-hydroxyacyl-[acyl-carrier-protein] dehydratase: CGC53_02420.
8) trans-Hex-2-enoyl-[acp] <=> Hexanoyl-[acp]. Hexanoyl-[acp] + NAD+ <=> trans-Hex-2-enoyl-[acp] + NADH + H+ (R04955, EC 1.3.1.9). Catalysed by enoyl-[acyl-carrier protein] reductase I: CGC53_08800; enoyl-[acyl-carrier protein] reductase II: CGC53_10625. Alternatively: Hexanoyl-[acp] + NADP+ <=> trans-Hex-2-enoyl-[acp] + NADPH + H+ (R04956, EC 1.3.1.10). Catalysed by enoyl-[acyl-carrier protein] reductase I: CGC53_08800.
9) Hexanoyl-[acp] + Malonyl-[acyl-carrier protein] <=> 3-Oxooctanoyl-[acp]. Hexanoyl-[acp] + Malonyl-[acyl-carrier protein] <=> 3-Oxooctanoyl-[acp] + CO2 + Acyl-carrier protein (R04957, EC 2.3.1.179, 2.3.1.41). Catalysed by 3-oxoacyl-[acyl-carrier-protein] synthase I: CGC53_04440, CGC53_05305; 3-oxoacyl-[acyl-carrier-protein] synthase II: fabF, CGC53_04675.
10) 3-Oxooctanoyl-[acp] <=> (3R)-3-Hydroxyoctanoyl-[acyl-carrier protein]. (3R)-3-Hydroxyoctanoyl-[acyl-carrier protein] + NADP+ <=> 3-Oxooctanoyl-[acp] + NADPH + H+ (R04536, EC 1.1.1.100). Catalysed by 3-oxoacyl-[acyl-carrier protein] reductase: CGC53_04975, fabG.
11) (3R)-3-Hydroxyoctanoyl-[acyl-carrier protein] <=> trans-Oct-2-enoyl-[acp]. (3R)-3-Hydroxyoctanoyl-[acyl-carrier protein] <=> trans-Oct-2-enoyl-[acp] + H2O (R04537, EC 4.2.1.59). Catalysed by 3-hydroxyacyl-[acyl-carrier-protein] dehydratase: CGC53_01755; UDP-3-O-[3-hydroxymyristoyl] N-acetylglucosamine deacetylase / 3-hydroxyacyl-[acyl-carrier-protein] dehydratase: CGC53_02420.
12) trans-Oct-2-enoyl-[acp] <=> Octanoyl-[acp]. Octanoyl-[acp] + NAD+ <=> trans-Oct-2-enoyl-[acp] + NADH + H+ (R04958, EC 1.3.1.9). Catalysed by enoyl-[acyl-carrier protein] reductase I: CGC53_08800; enoyl-[acyl-carrier protein] reductase II: CGC53_10625. Alternatively: Octanoyl-[acp] + NADP+ <=> trans-Oct-2-enoyl-[acp] + NADPH + H+ (R04959, EC 1.3.1.10). Catalysed by enoyl-[acyl-carrier protein] reductase I: CGC53_08800.
13) Octanoyl-[acp] + Malonyl-[acyl-carrier protein] <=> 3-Oxodecanoyl-[acp]. Octanoyl-[acp] + Malonyl-[acyl-carrier protein] <=> 3-Oxodecanoyl-[acp] + CO2 + Acyl-carrier protein (R04960, EC 2.3.1.179, 2.3.1.41). Catalysed by 3-oxoacyl-[acyl-carrier-protein] synthase I: CGC53_04440, CGC53_05305; 3-oxoacyl-[acyl-carrier-protein] synthase II: fabF, CGC53_04675.
14) 3-Oxodecanoyl-[acp] <=> (3R)-3-Hydroxydecanoyl-[acyl-carrier protein]. (3R)-3-Hydroxydecanoyl-[acyl-carrier protein] + NADP+ <=> 3-Oxodecanoyl-[acp] + NADPH (R04534, EC 1.1.1.100). Catalysed by 3-oxoacyl-[acyl-carrier protein] reductase: CGC53_04975, fabG.
15) (3R)-3-Hydroxydecanoyl-[acyl-carrier protein] <=> trans-Dec-2-enoyl-[acp]. (3R)-3-Hydroxydecanoyl-[acyl-carrier protein] <=> trans-Dec-2-enoyl-[acp] + H2O (R04535, EC 4.2.1.59). Catalysed by 3-hydroxyacyl-[acyl-carrier-protein] dehydratase: CGC53_01755; UDP-3-O-[3-hydroxymyristoyl] N-acetylglucosamine deacetylase / 3-hydroxyacyl-[acyl-carrier-protein] dehydratase: CGC53_02420.
16) trans-Dec-2-enoyl-[acp] <=> Decanoyl-[acp]. Decanoyl-[acp] + NAD+ <=> trans-Dec-2-enoyl-[acp] + NADH + H+ (R04961, EC 1.3.1.9). Catalysed by enoyl-[acyl-carrier protein] reductase I: CGC53_08800; enoyl-[acyl-carrier protein] reductase II: CGC53_10625. Alternatively: Decanoyl-[acp] + NADP+ <=> trans-Dec-2-enoyl-[acp] + NADPH + H+ (R04962, EC 1.3.1.10). Catalysed by enoyl-[acyl-carrier protein] reductase I: CGC53_08800.
17) Decanoyl-[acp] + Malonyl-[acyl-carrier protein] <=> 3-Oxododecanoyl-[acp]. Decanoyl-[acp] + Malonyl-[acyl-carrier protein] <=> 3-Oxododecanoyl-[acp] + CO2 + Acyl-carrier protein (R04963, EC 2.3.1.179, 2.3.1.41). Catalysed by 3-oxoacyl-[acyl-carrier-protein] synthase I: CGC53_04440, CGC53_05305; 3-oxoacyl-[acyl-carrier-protein] synthase II: fabF, CGC53_04675.
18) 3-Oxododecanoyl-[acp] <=> (3R)-3-Hydroxydodecanoyl-[acyl-carrier protein]. (3R)-3-Hydroxydodecanoyl-[acyl-carrier protein] + NADP+ <=> 3-Oxododecanoyl-[acp] + NADPH + H+ (R04964, EC 1.1.1.100). Catalysed by 3-oxoacyl-[acyl-carrier protein] reductase: CGC53_04975, fabG.
19) (3R)-3-Hydroxydodecanoyl-[acyl-carrier protein] <=> trans-Dodec-2-enoyl-[acp]. (3R)-3-Hydroxydodecanoyl-[acyl-carrier protein] <=> trans-Dodec-2-enoyl-[acp] + H2O (R04965, EC 4.2.1.59). Catalysed by 3-hydroxyacyl-[acyl-carrier-protein] dehydratase: CGC53_01755; UDP-3-O-[3-hydroxymyristoyl] N-acetylglucosamine deacetylase / 3-hydroxyacyl-[acyl-carrier-protein] dehydratase: CGC53_02420.
20) trans-Dodec-2-enoyl-[acp] <=> Dodecanoyl-[acyl-carrier protein]. Dodecanoyl-[acyl-carrier protein] + NAD+ <=> trans-Dodec-2-enoyl-[acp] + NADH + H+ (R04724, EC 1.3.1.9). Catalysed by enoyl-[acyl-carrier protein] reductase I: CGC53_08800; enoyl-[acyl-carrier protein] reductase II: CGC53_10625. Alternatively: Dodecanoyl-[acyl-carrier protein] + NADP+ <=> trans-Dodec-2-enoyl-[acp] + NADPH + H+ (R04725, EC 1.3.1.10). Catalysed by enoyl-[acyl-carrier protein] reductase I: CGC53_08800.
21) Dodecanoyl-[acyl-carrier protein] + Malonyl-[acyl-carrier protein] <=> 3-Oxotetradecanoyl-[acp]. Dodecanoyl-[acyl-carrier protein] + Malonyl-[acyl-carrier protein] <=> 3-Oxotetradecanoyl-[acp] + CO2 + Acyl-carrier protein (R04726, EC 2.3.1.179, 2.3.1.41). Catalysed by 3-oxoacyl-[acyl-carrier-protein] synthase I: CGC53_04440, CGC53_05305; 3-oxoacyl-[acyl-carrier-protein] synthase II: fabF, CGC53_04675.
22) 3-Oxotetradecanoyl-[acp] <=> (3R)-3-Hydroxytetradecanoyl-[acyl-carrier protein]. (3R)-3-Hydroxytetradecanoyl-[acyl-carrier protein] + NADP+ <=> 3-Oxotetradecanoyl-[acp] + NADPH + H+ (R04566, EC 1.1.1.100). Catalysed by 3-oxoacyl-[acyl-carrier protein] reductase: CGC53_04975, fabG.
23) (3R)-3-Hydroxytetradecanoyl-[acyl-carrier protein] <=> trans-Tetradec-2-enoyl-[acp]. (3R)-3-Hydroxytetradecanoyl-[acyl-carrier protein] <=> trans-Tetradec-2-enoyl-[acp] + H2O (R04568, EC 4.2.1.59). Catalysed by 3-hydroxyacyl-[acyl-carrier-protein] dehydratase: CGC53_01755; UDP-3-O-[3-hydroxymyristoyl] N-acetylglucosamine deacetylase / 3-hydroxyacyl-[acyl-carrier-protein] dehydratase: CGC53_02420.
24) trans-Tetradec-2-enoyl-[acp] <=> Tetradecanoyl-[acp]. Tetradecanoyl-[acp] + NAD+ <=> trans-Tetradec-2-enoyl-[acp] + NADH + H+ (R04966, EC 1.3.1.9). Catalysed by enoyl-[acyl-carrier protein] reductase I: CGC53_08800; enoyl-[acyl-carrier protein] reductase II: CGC53_10625. Alternatively: Tetradecanoyl-[acp] + NADP+ <=> trans-Tetradec-2-enoyl-[acp] + NADPH + H+ (R04967, EC 1.3.1.10). Catalysed by enoyl-[acyl-carrier protein] reductase I: CGC53_08800.
25) Tetradecanoyl-[acp] + Malonyl-[acyl-carrier protein] <=> 3-Oxohexadecanoyl-[acp]. Tetradecanoyl-[acp] + Malonyl-[acyl-carrier protein] <=> 3-Oxohexadecanoyl-[acp] + CO2 + Acyl-carrier protein (R04968, EC 2.3.1.179, 2.3.1.41). Catalysed by 3-oxoacyl-[acyl-carrier-protein] synthase I: CGC53_04440, CGC53_05305; 3-oxoacyl-[acyl-carrier-protein] synthase II: fabF, CGC53_04675.
26) 3-Oxohexadecanoyl-[acp] <=> (3R)-3-Hydroxypalmitoyl-[acyl-carrier protein]. (3R)-3-Hydroxypalmitoyl-[acyl-carrier protein] + NADP+ <=> 3-Oxohexadecanoyl-[acp] + NADPH + H+ (R04543, EC 1.1.1.100). Catalysed by 3-oxoacyl-[acyl-carrier protein] reductase: CGC53_04975, fabG.
27) (3R)-3-Hydroxypalmitoyl-[acyl-carrier protein] <=> trans-Hexadec-2-enoyl-[acp]. (3R)-3-Hydroxypalmitoyl-[acyl-carrier protein] <=> trans-Hexadec-2-enoyl-[acp] + H2O (R04544, EC 4.2.1.59). Catalysed by 3-hydroxyacyl-[acyl-carrier-protein] dehydratase: CGC53_01755; UDP-3-O-[3-hydroxymyristoyl] N-acetylglucosamine deacetylase / 3-hydroxyacyl-[acyl-carrier-protein] dehydratase: CGC53_02420.
28) trans-Hexadec-2-enoyl-[acp] <=> Hexadecanoyl-[acp]. Hexadecanoyl-[acp] + NAD+ <=> trans-Hexadec-2-enoyl-[acp] + NADH + H+ (R04969, EC 1.3.1.9). Catalysed by enoyl-[acyl-carrier protein] reductase I: CGC53_08800; enoyl-[acyl-carrier protein] reductase II: CGC53_10625. Alternatively: Hexadecanoyl-[acp] + NADP+ <=> trans-Hexadec-2-enoyl-[acp] + NADPH + H+ (R04970, EC 1.3.1.10). Catalysed by enoyl-[acyl-carrier protein] reductase I: CGC53_08800.

Reaction sequence 2:
1) Acetyl-CoA + Oxaloacetate <=> Citrate. Citrate + CoA <=> Acetyl-CoA + H2O + Oxaloacetate (R00351, EC 2.3.3.1). Catalysed by citrate synthase: CGC53_09615.
2) Citrate <=> Isocitrate. Citrate <=> cis-Aconitate + H2O (R01325, EC 4.2.1.3). Catalysed by aconitate hydratase A / 2-methylisocitrate dehydratase: CGC53_09605. Then: Isocitrate <=> cis-Aconitate + H2O (R01900, EC 4.2.1.3). Catalysed by aconitate hydratase A / 2-methylisocitrate dehydratase: CGC53_09605. Alternatively: Citrate <=> Isocitrate (R01324, EC 4.2.1.3). Catalysed by aconitate hydratase A / 2-methylisocitrate dehydratase: CGC53_09605.
3) Isocitrate <=> 2-Oxoglutarate. Isocitrate + NADP+ <=> Oxalosuccinate + NADPH + H+ (R01899, EC 1.1.1.42). Catalysed by isocitrate dehydrogenase: CGC53_09610. Then: Oxalosuccinate <=> 2-Oxoglutarate + CO2 (R00268, EC 1.1.1.42). Catalysed by isocitrate dehydrogenase: CGC53_09610. Alternatively: Isocitrate + NADP+ <=> 2-Oxoglutarate + CO2 + NADPH + H+ (R00267, EC 1.1.1.42). Catalysed by isocitrate dehydrogenase: CGC53_09610.
4) 2-Oxoglutarate + Enzyme N6-(lipoyl)lysine => [Dihydrolipoyllysine-residue succinyltransferase] S-succinyldihydrolipoyllysine. 2-Oxoglutarate + Thiamin diphosphate <=> 3-Carboxy-1-hydroxypropyl-ThPP + CO2 (R00621, EC 1.2.4.2). Catalysed by 2-oxoglutarate dehydrogenase E1 component: CGC53_02660. Then: 3-Carboxy-1-hydroxypropyl-ThPP + Enzyme N6-(lipoyl)lysine <=> [Dihydrolipoyllysine-residue succinyltransferase] S-succinyldihydrolipoyllysine + Thiamin diphosphate (R03316, EC 1.2.4.2). Catalysed by 2-oxoglutarate dehydrogenase E1 component: CGC53_02660. Alternatively: 2-Oxoglutarate + Enzyme N6-(lipoyl)lysine <=> [Dihydrolipoyllysine-residue succinyltransferase] S-succinyldihydrolipoyllysine + CO2 (R01700, EC 1.2.4.2). Catalysed by 2-oxoglutarate dehydrogenase E1 component: CGC53_02660.
5) [Dihydrolipoyllysine-residue succinyltransferase] S-succinyldihydrolipoyllysine => Succinyl-CoA + Enzyme N6-(dihydrolipoyl)lysine. Succinyl-CoA + Enzyme N6-(dihydrolipoyl)lysine <=> CoA + [Dihydrolipoyllysine-residue succinyltransferase] S-succinyldihydrolipoyllysine (R02570, EC 2.3.1.61). Catalysed by 2-oxoglutarate dehydrogenase E2 component (dihydrolipoamide succinyltransferase): CGC53_02650, CGC53_08620.
6) Enzyme N6-(dihydrolipoyl)lysine <=> Enzyme N6-(lipoyl)lysine. Enzyme N6-(dihydrolipoyl)lysine + NAD+ <=> Enzyme N6-(lipoyl)lysine + NADH + H+ (R07618, EC 1.8.1.4). Catalysed by dihydrolipoyl dehydrogenase: lpdA (CGC53_01995), lpdA (CGC53_10930).
7) Succinyl-CoA <=> Succinate. ATP + Succinate + CoA <=> ADP + Orthophosphate + Succinyl-CoA (R00405, EC 6.2.1.5). Catalysed by succinyl-CoA synthetase alpha subunit: CGC53_01475; succinyl-CoA synthetase beta subunit: CGC53_08365.
8) Succinate <=> Fumarate. Quinone + Succinate <=> Hydroquinone + Fumarate (R02164, EC 1.3.5.1). Catalysed by succinate dehydrogenase flavoprotein subunit: sdhA (CGC53_02880); succinate dehydrogenase iron-sulfur subunit: CGC53_02870; succinate dehydrogenase cytochrome b subunit: CGC53_02885.
9) Fumarate <=> (S)-Malate. (S)-Malate <=> Fumarate + H2O (R01082, EC 4.2.1.2). Catalysed by fumarate hydratase, class II: fumC (CGC53_01500).
10) (S)-Malate <=> Oxaloacetate. (S)-Malate + NAD+ <=> Oxaloacetate + NADH + H+ (R00342, EC 1.1.1.37). Catalysed by malate dehydrogenase: CGC53_02230.

Reaction sequence 3:
1) 5-Phospho-alpha-D-ribose 1-diphosphate + L-Glutamine <=> 5-Phosphoribosylamine. 5-Phosphoribosylamine + Diphosphate + L-Glutamate <=> L-Glutamine + 5-Phospho-alpha-D-ribose 1-diphosphate + H2O (R01072, EC 2.4.2.14). Catalysed by amidophosphoribosyltransferase: CGC53_04775.
2) 5-Phosphoribosylamine <=> 5'-Phosphoribosylglycinamide. ATP + 5-Phosphoribosylamine + Glycine <=> ADP + Orthophosphate + 5'-Phosphoribosylglycinamide (R04144, EC 6.3.4.13). Catalysed by phosphoribosylamine---glycine ligase: CGC53_05300.
3) 5'-Phosphoribosylglycinamide <=> 5'-Phosphoribosyl-N-formylglycinamide. 10-Formyltetrahydrofolate + 5'-Phosphoribosylglycinamide <=> Tetrahydrofolate + 5'-Phosphoribosyl-N-formylglycinamide (R04325, EC 2.1.2.2). Catalysed by phosphoribosylglycinamide formyltransferase 1: purN (CGC53_06520).
4) 5'-Phosphoribosyl-N-formylglycinamide <=> 2-(Formamido)-N1-(5'-phosphoribosyl)acetamidine. ATP + 5'-Phosphoribosyl-N-formylglycinamide + L-Glutamine + H2O <=> ADP + Orthophosphate + 2-(Formamido)-N1-(5'-phosphoribosyl)acetamidine + L-Glutamate (R04463, EC 6.3.5.3). Catalysed by phosphoribosylformylglycinamidine synthase: CGC53_07375.
5) 2-(Formamido)-N1-(5'-phosphoribosyl)acetamidine <=> Aminoimidazole ribotide. ATP + 2-(Formamido)-N1-(5'-phosphoribosyl)acetamidine <=> ADP + Orthophosphate + Aminoimidazole ribotide (R04208, EC 6.3.3.1). Catalysed by phosphoribosylformylglycinamidine cyclo-ligase: CGC53_11100.
6) Aminoimidazole ribotide <=> 5-Carboxyamino-1-(5-phospho-D-ribosyl)imidazole. ATP + Aminoimidazole ribotide + HCO3- <=> ADP + Orthophosphate + 5-Carboxyamino-1-(5-phospho-D-ribosyl)imidazole (R07404, EC 6.3.4.18). Catalysed by 5-(carboxyamino)imidazole ribonucleotide synthase: purK (CGC53_06890).
7) 5-Carboxyamino-1-(5-phospho-D-ribosyl)imidazole <=> 1-(5-Phospho-D-ribosyl)-5-amino-4-imidazolecarboxylate (R07405, EC 5.4.99.18). Catalysed by 5-(carboxyamino)imidazole ribonucleotide mutase: purE (CGC53_10255).
8) 1-(5-Phospho-D-ribosyl)-5-amino-4-imidazolecarboxylate <=> 1-(5'-Phosphoribosyl)-5-amino-4-(N-succinocarboxamide)-imidazole. ATP + 1-(5-Phospho-D-ribosyl)-5-amino-4-imidazolecarboxylate + L-Aspartate <=> ADP + Orthophosphate + 1-(5'-Phosphoribosyl)-5-amino-4-(N-succinocarboxamide)-imidazole (R04591, EC 6.3.2.6). Catalysed by phosphoribosylaminoimidazole-succinocarboxamide synthase: CGC53_08680.
9) 1-(5'-Phosphoribosyl)-5-amino-4-(N-succinocarboxamide)-imidazole <=> 1-(5'-Phosphoribosyl)-5-amino-4-imidazolecarboxamide. 1-(5'-Phosphoribosyl)-5-amino-4-(N-succinocarboxamide)-imidazole <=> Fumarate + 1-(5'-Phosphoribosyl)-5-amino-4-imidazolecarboxamide (R04559, EC 4.3.2.2). Catalysed by adenylosuccinate lyase: CGC53_03925.
10) 1-(5'-Phosphoribosyl)-5-amino-4-imidazolecarboxamide <=> 1-(5'-Phosphoribosyl)-5-formamido-4-imidazolecarboxamide. 10-Formyltetrahydrofolate + 1-(5'-Phosphoribosyl)-5-amino-4-imidazolecarboxamide <=> Tetrahydrofolate + 1-(5'-Phosphoribosyl)-5-formamido-4-imidazolecarboxamide (R04560, EC 2.1.2.3). Catalysed by phosphoribosylaminoimidazolecarboxamide formyltransferase / IMP cyclohydrolase: CGC53_01145.
11) 1-(5'-Phosphoribosyl)-5-formamido-4-imidazolecarboxamide <=> IMP. IMP + H2O <=> 1-(5'-Phosphoribosyl)-5-formamido-4-imidazolecarboxamide (R01127, EC 3.5.4.10). Catalysed by phosphoribosylaminoimidazolecarboxamide formyltransferase / IMP cyclohydrolase: CGC53_01145.

Reaction sequence 4:
1) Oxaloacetate <=> Phosphoenolpyruvate. ATP + Oxaloacetate <=> ADP + Phosphoenolpyruvate + CO2 (R00341, EC 4.1.1.49). Catalysed by phosphoenolpyruvate carboxykinase (ATP): pckA (CGC53_00955).
2) Phosphoenolpyruvate <=> 2-Phospho-D-glycerate. 2-Phospho-D-glycerate <=> Phosphoenolpyruvate + H2O (R00658, EC 4.2.1.11). Catalysed by enolase 1/2/3: CGC53_08295.
3) 2-Phospho-D-glycerate <=> 3-Phospho-D-glycerate (R01518, EC 5.4.2.11). Catalysed by 2,3-bisphosphoglycerate-dependent phosphoglycerate mutase: gpmA (CGC53_00735).
4) 3-Phospho-D-glycerate <=> 3-Phospho-D-glyceroyl phosphate. ATP + 3-Phospho-D-glycerate <=> ADP + 3-Phospho-D-glyceroyl phosphate (R01512, EC 2.7.2.3). Catalysed by phosphoglycerate kinase: pgk (CGC53_07420).
5) 3-Phospho-D-glyceroyl phosphate <=> D-Glyceraldehyde 3-phosphate. D-Glyceraldehyde 3-phosphate + Orthophosphate + NAD+ <=> 3-Phospho-D-glyceroyl phosphate + NADH + H+ (R01061, EC 1.2.1.12). Catalysed by glyceraldehyde 3-phosphate dehydrogenase (phosphorylating): gap (CGC53_02475).
6) D-Glyceraldehyde 3-phosphate <=> Glycerone phosphate (R01015, EC 5.3.1.1). Catalysed by triosephosphate isomerase (TIM): CGC53_10150.
7) Glycerone phosphate + D-Glyceraldehyde 3-phosphate <=> D-Fructose 1,6-bisphosphate. D-Fructose 1,6-bisphosphate <=> Glycerone phosphate + D-Glyceraldehyde 3-phosphate (R01068, EC 4.1.2.13). Catalysed by fructose-bisphosphate aldolase, class I: CGC53_06720; fructose-bisphosphate aldolase, class II: CGC53_00585.
8) D-Fructose 1,6-bisphosphate <=> D-Fructose 6-phosphate. D-Fructose 1,6-bisphosphate + H2O <=> D-Fructose 6-phosphate + Orthophosphate (R00762, EC 3.1.3.11). Catalysed by fructose-1,6-bisphosphatase I: CGC53_05085.

Reaction sequence 5:
1) Chorismate <=> Anthranilate. Chorismate + Ammonia <=> Anthranilate + Pyruvate + H2O (R00985, EC 4.1.3.27). Catalysed by anthranilate synthase component I: CGC53_03260; anthranilate synthase/phosphoribosyltransferase: trpD (CGC53_03265). Alternatively: Chorismate + L-Glutamine <=> Anthranilate + Pyruvate + L-Glutamate (R00986, EC 4.1.3.27). Catalysed by anthranilate synthase component I: CGC53_03260; anthranilate synthase/phosphoribosyltransferase: trpD.
2) Anthranilate <=> N-(5-Phospho-D-ribosyl)anthranilate. N-(5-Phospho-D-ribosyl)anthranilate + Diphosphate <=> Anthranilate + 5-Phospho-alpha-D-ribose 1-diphosphate (R01073, EC 2.4.2.18). Catalysed by anthranilate synthase/phosphoribosyltransferase: trpD.
3) N-(5-Phospho-D-ribosyl)anthranilate <=> 1-(2-Carboxyphenylamino)-1-deoxy-D-ribulose 5-phosphate (R03509, EC 5.3.1.24). Catalysed by phosphoribosylanthranilate isomerase: CGC53_03285.
4) 1-(2-Carboxyphenylamino)-1-deoxy-D-ribulose 5-phosphate <=> Indoleglycerol phosphate. 1-(2-Carboxyphenylamino)-1-deoxy-D-ribulose 5-phosphate <=> Indoleglycerol phosphate + CO2 + H2O (R03508, EC 4.1.1.48). Catalysed by indole-3-glycerol phosphate synthase: CGC53_03280.
5) Indoleglycerol phosphate <=> L-Tryptophan. L-Serine + Indoleglycerol phosphate <=> L-Tryptophan + D-Glyceraldehyde 3-phosphate + H2O (R02722, EC 4.2.1.20). Catalysed by tryptophan synthase alpha chain: CGC53_03295; tryptophan synthase beta chain: trpB (CGC53_03290).

Reaction sequence 6:
1) D-Fructose 6-phosphate + D-Glyceraldehyde 3-phosphate <=> D-Erythrose 4-phosphate + D-Xylulose 5-phosphate (R01067, EC 2.2.1.1). Catalysed by transketolase: CGC53_09595, CGC53_10760.
2) D-Erythrose 4-phosphate + D-Fructose 6-phosphate <=> Sedoheptulose 7-phosphate + D-Glyceraldehyde 3-phosphate. Sedoheptulose 7-phosphate + D-Glyceraldehyde 3-phosphate <=> D-Erythrose 4-phosphate + D-Fructose 6-phosphate (R08575, EC 2.2.1.2). Catalysed by transaldolase: fsa (CGC53_04490).
3) Sedoheptulose 7-phosphate + D-Glyceraldehyde 3-phosphate <=> D-Ribose 5-phosphate + D-Xylulose 5-phosphate (R01641, EC 2.2.1.1). Catalysed by transketolase: CGC53_09595, CGC53_10760.
4) D-Xylulose 5-phosphate <=> D-Ribulose 5-phosphate. D-Ribulose 5-phosphate <=> D-Xylulose 5-phosphate (R01529, EC 5.1.3.1). Catalysed by ribulose-phosphate 3-epimerase: CGC53_08040.
5) D-Ribulose 5-phosphate <=> D-Ribose 5-phosphate. D-Ribose 5-phosphate <=> D-Ribulose 5-phosphate (R01056, EC 5.3.1.6). Catalysed by ribose 5-phosphate isomerase B: rpiB (CGC53_05950).

Reaction sequence 7:
1) Pantothenate <=> D-4'-Phosphopantothenate. ATP + Pantothenate <=> ADP + D-4'-Phosphopantothenate (R03018, EC 2.7.1.33). Catalysed by type III pantothenate kinase: CGC53_07005.
2) D-4'-Phosphopantothenate <=> (R)-4'-Phosphopantothenoyl-L-cysteine. CTP + D-4'-Phosphopantothenate + L-Cysteine <=> CMP + Diphosphate + (R)-4'-Phosphopantothenoyl-L-cysteine (R04231, EC 6.3.2.5). Catalysed by phosphopantothenoylcysteine decarboxylase / phosphopantothenate---cysteine ligase: coaBC (CGC53_08895).
3) (R)-4'-Phosphopantothenoyl-L-cysteine <=> Pantetheine 4'-phosphate. (R)-4'-Phosphopantothenoyl-L-cysteine <=> Pantetheine 4'-phosphate + CO2 (R03269, EC 4.1.1.36). Catalysed by phosphopantothenoylcysteine decarboxylase / phosphopantothenate---cysteine ligase: coaBC.
4) Pantetheine 4'-phosphate <=> Dephospho-CoA. ATP + Pantetheine 4'-phosphate <=> Diphosphate + Dephospho-CoA (R03035, EC 2.7.7.3). Catalysed by pantetheine-phosphate adenylyltransferase: CGC53_02170.
5) Dephospho-CoA <=> CoA. ATP + Dephospho-CoA <=> ADP + CoA (R00130, EC 2.7.1.24). Catalysed by dephospho-CoA kinase: CGC53_04010.

Reaction sequence 8:
1) Pimeloyl-[acyl-carrier protein] <=> 8-Amino-7-oxononanoate. Pimeloyl-[acyl-carrier protein] + L-Alanine <=> 8-Amino-7-oxononanoate + Acyl-carrier protein + CO2 (R10124, EC 2.3.1.47). Catalysed by 8-amino-7-oxononanoate synthase: CGC53_02780.
2) New starting compound: Pimeloyl-CoA <=> 8-Amino-7-oxononanoate. Pimeloyl-CoA + L-Alanine <=> 8-Amino-7-oxononanoate + CoA + CO2 (R03210, EC 2.3.1.47). Catalysed by 8-amino-7-oxononanoate synthase: CGC53_02780.
3) 8-Amino-7-oxononanoate <=> 7,8-Diaminononanoate. S-Adenosyl-L-methionine + 8-Amino-7-oxononanoate <=> S-Adenosyl-4-methylthio-2-oxobutanoate + 7,8-Diaminononanoate (R03231, EC 2.6.1.62). Catalysed by adenosylmethionine---8-amino-7-oxononanoate aminotransferase: bioA (CGC53_10935).
4) 7,8-Diaminononanoate <=> Dethiobiotin. ATP + 7,8-Diaminononanoate + CO2 <=> ADP + Orthophosphate + Dethiobiotin (R03182, EC 6.3.3.3). Catalysed by dethiobiotin synthetase: bioD (CGC53_02235).
5) Dethiobiotin <=> Biotin. Dethiobiotin + Sulfur donor + 2 S-Adenosyl-L-methionine + 2 e- + 2 H+ <=> Biotin + 2 L-Methionine + 2 5'-Deoxyadenosine (R01078, EC 2.8.1.6). Catalysed by biotin synthase: bioB (CGC53_07465).

Reaction sequence 9:
1) D-Ribulose 5-phosphate <=> D-Arabinose 5-phosphate. D-Arabinose 5-phosphate <=> D-Ribulose 5-phosphate (R01530, EC 5.3.1.13). Catalysed by arabinose-5-phosphate isomerase: CGC53_11195.
2) D-Arabinose 5-phosphate <=> 3-Deoxy-D-manno-octulosonate 8-phosphate. 3-Deoxy-D-manno-octulosonate 8-phosphate + Orthophosphate <=> Phosphoenolpyruvate + D-Arabinose 5-phosphate + H2O (R03254, EC 2.5.1.55). Catalysed by 2-dehydro-3-deoxyphosphooctonate aldolase (KDO 8-P synthase): CGC53_10420.
3) 3-Deoxy-D-manno-octulosonate 8-phosphate <=> 3-Deoxy-D-manno-octulosonate. 3-Deoxy-D-manno-octulosonate 8-phosphate + H2O <=> 3-Deoxy-D-manno-octulosonate + Orthophosphate (R03350, EC 3.1.3.45). Catalysed by 3-deoxy-D-manno-octulosonate 8-phosphate phosphatase (KDO 8-P phosphatase): CGC53_02555.
4) 3-Deoxy-D-manno-octulosonate <=> CMP-3-deoxy-D-manno-octulosonate. CTP + 3-Deoxy-D-manno-octulosonate <=> Diphosphate + CMP-3-deoxy-D-manno-octulosonate (R03351, EC 2.7.7.38). Catalysed by 3-deoxy-manno-octulosonate cytidylyltransferase (CMP-KDO synthetase): kdsB (CGC53_08605).

Reaction sequence 10:
1) Tetrahydrofolate <=> 5,10-Methylenetetrahydrofolate. 5,10-Methylenetetrahydrofolate + Glycine + H2O <=> Tetrahydrofolate + L-Serine (R00945, EC 2.1.2.1). Catalysed by glycine hydroxymethyltransferase: glyA (CGC53_02525).
2) 5,10-Methylenetetrahydrofolate <=> 5,10-Methenyltetrahydrofolate. 5,10-Methylenetetrahydrofolate + NADP+ <=> 5,10-Methenyltetrahydrofolate + NADPH (R01220, EC 1.5.1.5). Catalysed by methylenetetrahydrofolate dehydrogenase (NADP+) / methenyltetrahydrofolate cyclohydrolase: CGC53_10155.
3) 5,10-Methenyltetrahydrofolate <=> 10-Formyltetrahydrofolate. 5,10-Methenyltetrahydrofolate + H2O <=> 10-Formyltetrahydrofolate + H+ (R01655, EC 3.5.4.9). Catalysed by methylenetetrahydrofolate dehydrogenase (NADP+) / methenyltetrahydrofolate cyclohydrolase: CGC53_10155.
4) 10-Formyltetrahydrofolate <=> Tetrahydrofolate. Tetrahydrofolate + Formate + ATP <=> ADP + Orthophosphate + 10-Formyltetrahydrofolate (R00943, EC 6.3.4.3). Catalysed by formate--tetrahydrofolate ligase: CGC53_07590.

Reaction sequence 11:
1) D-Galactose <=> alpha-D-Galactose (R10619, EC 5.1.3.3). Catalysed by aldose 1-epimerase: CGC53_00525, CGC53_02605.
2) alpha-D-Galactose <=> alpha-D-Galactose 1-phosphate. ATP + alpha-D-Galactose <=> ADP + alpha-D-Galactose 1-phosphate (R01092, EC 2.7.1.6). Catalysed by galactokinase: CGC53_02600.
3) alpha-D-Galactose 1-phosphate + UDP-glucose <=> UDP-alpha-D-galactose + D-Glucose 1-phosphate. UDP-glucose + alpha-D-Galactose 1-phosphate <=> D-Glucose 1-phosphate + UDP-alpha-D-galactose (R00955, EC 2.7.7.12). Catalysed by UDPglucose--hexose-1-phosphate uridylyltransferase: CGC53_02610.
4) UDP-alpha-D-galactose <=> UDP-glucose. UDP-glucose <=> UDP-alpha-D-galactose (R00291, EC 5.1.3.2). Catalysed by UDP-glucose 4-epimerase: galE (CGC53_05400), CGC53_06315.

Reaction sequence 12 (genes listed for only part of it):
1) Acetyl-CoA <=> Malonyl-CoA. ATP + Acetyl-CoA + HCO3- <=> ADP + Orthophosphate + Malonyl-CoA (R00742, EC 6.4.1.2). Catalysed by acetyl-CoA carboxylase, biotin carboxylase subunit: accC (CGC53_08600); acetyl-CoA carboxylase carboxyl transferase subunit alpha: CGC53_08855; acetyl-CoA carboxylase carboxyl transferase subunit beta: CGC53_04600; acetyl-CoA carboxylase biotin carboxyl carrier protein: accB (CGC53_08595).
2) Malonyl-CoA <=> Malonyl-[acyl-carrier protein]. Malonyl-CoA + Acyl-carrier protein <=> CoA + Malonyl-[acyl-carrier protein] (R01626, EC 2.3.1.39). Catalysed by [acyl-carrier-protein] S-malonyltransferase: fabD (CGC53_08890).
3) From the substrate of step 1: Acetyl-CoA <=> Acetyl-[acyl-carrier protein]. Reaction R01624. No gene is listed for this step.
4) Acetyl-[acyl-carrier protein] + Malonyl-[acyl-carrier protein] <=> Acetoacetyl-[acp]. Reaction R04355 (CGC53_04440, CGC53_05305, fabF, CGC53_04675), as in step 1 of reaction sequence 1.
  Alternative to steps 3-4: Acetyl-CoA + Malonyl-[acyl-carrier protein] <=> Acetoacetyl-[acp]. Acetyl-CoA + Malonyl-[acyl-carrier protein] <=> Acetoacetyl-[acp] + CoA + CO2 (R10707, EC 2.3.1.180). Catalysed by 3-oxoacyl-[acyl-carrier-protein] synthase III: CGC53_07805, CGC53_08590.

Reaction sequence 13:
1) D-Glucose 1-phosphate <=> dTDP-glucose. dTTP + D-Glucose 1-phosphate <=> Diphosphate + dTDP-glucose (R02328, EC 2.7.7.24). Catalysed by glucose-1-phosphate thymidylyltransferase: rfbA (CGC53_02325).
2) dTDP-glucose <=> dTDP-4-oxo-6-deoxy-D-glucose. dTDP-glucose <=> dTDP-4-oxo-6-deoxy-D-glucose + H2O (R06513, EC 4.2.1.46). Catalysed by dTDP-glucose 4,6-dehydratase: rfbB (CGC53_02725).
3) dTDP-4-oxo-6-deoxy-D-glucose <=> dTDP-4-dehydro-beta-L-rhamnose (R06514, EC 5.1.3.13). Catalysed by dTDP-4-dehydrorhamnose 3,5-epimerase: rfbC (CGC53_07135).
4) dTDP-4-dehydro-beta-L-rhamnose <=> dTDP-L-rhamnose. dTDP-L-rhamnose + NADP+ <=> dTDP-4-dehydro-beta-L-rhamnose + NADPH + H+ (R02777, EC 1.1.1.133). Catalysed by dTDP-4-dehydrorhamnose reductase: rfbD (CGC53_05180).

Reaction sequence 14:
1) Octanoyl-[acp] <=> [Lipoyl-carrier protein E2]-N6-octanoyl-L-lysine. Octanoyl-[acp] + Lipoyl-carrier protein E2 <=> [Lipoyl-carrier protein E2]-N6-octanoyl-L-lysine + Acyl-carrier protein (R12427, EC 2.3.1.181). Catalysed by lipoyl(octanoyl) transferase: CGC53_02035.
2) [Lipoyl-carrier protein E2]-N6-octanoyl-L-lysine <=> Enzyme N6-(dihydrolipoyl)lysine. [Lipoyl-carrier protein E2]-N6-octanoyl-L-lysine + [Fe-S] cluster scaffold protein carrying a [4Fe-4S]2+ cluster + 2 S-Adenosyl-L-methionine + 2 Reduced [2Fe-2S] ferredoxin + 8 H+ <=> Enzyme N6-(dihydrolipoyl)lysine + [Fe-S] cluster scaffold protein + 2 Hydrogen sulfide + 4 Fe2+ + 2 L-Methionine + 2 5'-Deoxyadenosine + 2 Oxidized [2Fe-2S] ferredoxin (R12423, EC 2.8.1.8). Catalysed by lipoyl synthase: lipA (CGC53_10060).
3) From the substrate of step 1: Octanoyl-[acp] <=> [Glycine cleavage system H]-N6-octanoyl-L-lysine. Octanoyl-[acp] + Glycine cleavage system H <=> [Glycine cleavage system H]-N6-octanoyl-L-lysine + Acyl-carrier protein (R12428, EC 2.3.1.181). Catalysed by lipoyl(octanoyl) transferase: CGC53_02035.
4) [Glycine cleavage system H]-N6-octanoyl-L-lysine <=> Dihydrolipoylprotein. [Glycine cleavage system H]-N6-octanoyl-L-lysine + [Fe-S] cluster scaffold protein carrying a [4Fe-4S]2+ cluster + 2 S-Adenosyl-L-methionine + 2 Reduced [2Fe-2S] ferredoxin + 8 H+ <=> Dihydrolipoylprotein + [Fe-S] cluster scaffold protein + 2 Hydrogen sulfide + 4 Fe2+ + 2 L-Methionine + 2 5'-Deoxyadenosine + 2 Oxidized [2Fe-2S] ferredoxin (R12424, EC 2.8.1.8). Catalysed by lipoyl synthase: lipA.

Reaction sequence 15:
1) Dimethylallyl diphosphate + Isopentenyl diphosphate <=> Geranyl diphosphate. Dimethylallyl diphosphate + Isopentenyl diphosphate <=> Diphosphate + Geranyl diphosphate (R01658, EC 2.5.1.1). Catalysed by geranylgeranyl diphosphate synthase, type II: CGC53_10835.
2) Geranyl diphosphate + Isopentenyl diphosphate <=> trans,trans-Farnesyl diphosphate. Geranyl diphosphate + Isopentenyl diphosphate <=> Diphosphate + trans,trans-Farnesyl diphosphate (R02003, EC 2.5.1.10). Catalysed by geranylgeranyl diphosphate synthase, type II: CGC53_10835.
3) trans,trans-Farnesyl diphosphate + Isopentenyl diphosphate <=> Geranylgeranyl diphosphate. trans,trans-Farnesyl diphosphate + Isopentenyl diphosphate <=> Diphosphate + Geranylgeranyl diphosphate (R02061, EC 2.5.1.29). Catalysed by geranylgeranyl diphosphate synthase, type II: CGC53_10835.

Reaction sequence 16:
1) Phosphatidate <=> CDP-diacylglycerol. CTP + Phosphatidate <=> Diphosphate + CDP-diacylglycerol (R01799, EC 2.7.7.41). Catalysed by phosphatidate cytidylyltransferase: CGC53_02540.
2) CDP-diacylglycerol <=> Phosphatidylserine. CDP-diacylglycerol + L-Serine <=> CMP + Phosphatidylserine (R01800, EC 2.7.8.8). Catalysed by CDP-diacylglycerol---serine O-phosphatidyltransferase: CGC53_00555.
3) Phosphatidylserine <=> Phosphatidylethanolamine. Phosphatidylserine <=> Phosphatidylethanolamine + CO2 (R02055, EC 4.1.1.65). Catalysed by phosphatidylserine decarboxylase: CGC53_10285.

Reaction sequence 17:
1) D-Fructose 6-phosphate <=> D-Mannose 6-phosphate. D-Mannose 6-phosphate <=> D-Fructose 6-phosphate (R00772, EC 5.3.1.8). Catalysed by mannose-6-phosphate isomerase: CGC53_07810.
2) D-Mannose 6-phosphate <=> D-Mannose 1-phosphate (R01818, EC 5.4.2.8). Catalysed by phosphomannomutase: glmM (CGC53_08950).
3) D-Mannose 1-phosphate <=> GDP-mannose. GTP + D-Mannose 1-phosphate <=> Diphosphate + GDP-mannose (R00885, EC 2.7.7.13). Catalysed by mannose-1-phosphate guanylyltransferase: CGC53_01220.

Reaction sequence 18:
1) L-Serine <=> O-Acetyl-L-serine. L-Serine + Acetyl-CoA <=> O-Acetyl-L-serine + CoA (R00586, EC 2.3.1.30). Catalysed by serine O-acetyltransferase: CGC53_01180.
2) O-Acetyl-L-serine + Hydrogen sulfide <=> L-Cysteine. O-Acetyl-L-serine + Hydrogen sulfide <=> L-Cysteine + Acetate (R00897, EC 2.5.1.47). Catalysed by cysteine synthase: cysK (CGC53_01175).

Reaction sequence 19:
1) Acetyl-CoA <=> Acetyl phosphate. Acetyl-CoA + Orthophosphate <=> CoA + Acetyl phosphate (R00230, EC 2.3.1.8). Catalysed by phosphate acetyltransferase: CGC53_00590.
2) Acetyl phosphate <=> Acetate. ATP + Acetate <=> ADP + Acetyl phosphate (R00315, EC 2.7.2.1). Catalysed by acetate kinase: CGC53_00595.

The pathway described above: Metabolic pathways - Capnocytophaga leadbetteri
KEGG pathway clk01100
Class: Pathway map
